Cardiolipin Biosynthesis CL(i-15:0/18:2(9Z,11Z)/22:0/25:0) (SMP0324322, PW330010)

Organism: Mus musculus
Category: Metabolite Pathway / Metabolic
Propagated by homology from PW244162

Description
Cardiolipin (CL) is an important component of the inner mitochondrial membrane where it constitutes about 20% of the total lipid composition. It is essential for the optimal function of numerous enzymes that are involved in mitochondrial energy metabolism (Wikipedia). Cardiolipin biosynthesis occurs mainly in the mitochondria, but there also exists an alternative synthesis route for CDP-diacylglycerol that takes place in the endoplasmic reticulum. This second route may supplement this pathway. All membrane-localized enzymes are coloured dark green in the image. First, dihydroxyacetone phosphate (or glycerone phosphate) from glycolysis is used by the cytosolic enzyme glycerol-3-phosphate dehydrogenase [NAD(+)] to synthesize sn-glycerol 3-phosphate. Second, the mitochondrial outer membrane enzyme glycerol-3-phosphate acyltransferase esterifies an acyl-group to the sn-1 position of sn-glycerol 3-phosphate to form 1-acyl-sn-glycerol 3-phosphate (lysophosphatidic acid or LPA). Third, the enzyme 1-acyl-sn-glycerol-3-phosphate acyltransferase converts LPA into phosphatidic acid (PA or 1,2-diacyl-sn-glycerol 3-phosphate) by esterifying an acyl-group to the sn-2 position of the glycerol backbone. PA is then transferred to the inner mitochondrial membrane to continue cardiolipin synthesis. Fourth, magnesium-dependent phosphatidate cytidylyltransferase catalyzes the conversion of PA into CDP-diacylglycerol. Fifth, CDP-diacylglycerol--glycerol-3-phosphate 3-phosphatidyltransferase synthesizes phosphatidylglycerophosphate (PGP). Sixth, phosphatidylglycerophosphatase and protein-tyrosine phosphatase dephosphorylates PGP to form phosphatidylglycerol (PG). Last, cardiolipin synthase catalyzes the synthesis of cardiolipin by transferring a phosphatidyl group from a second CDP-diacylglycerol to PG. It requires a divalent metal cation cofactor.

Reactions among these elements
1. Dihydroxyacetone phosphate + NADH => Glycerol 3-phosphate + NAD; catalysed by Glycerol-3-phosphate dehydrogenase [NAD(+)], cytoplasmic (Gpd1)
2. Isopentadecanoyl-CoA + Glycerol 3-phosphate => Coenzyme A + LysoPA(i-15:0/0:0); catalysed by Glycerol-3-phosphate acyltransferase

Proteins
Glycerol-3-phosphate dehydrogenase [NAD(+)], cytoplasmic (Gpd1, P13707); Glycerol-3-phosphate dehydrogenase [NAD(+)], cytoplasmic (Gpd1, Q5DTS5); 1-Acyl-sn-glycerol-3-phosphate acyltransferase epsilon (Agpat5, Q9D1E8); 1-acyl-sn-glycerol-3-phosphate acyltransferase epsilon (Agpat5, Q8CGN6); Phosphatidate cytidylyltransferase 2 (Cds2, Q99L43); Phosphatidate cytidylyltransferase 2 (Cds2, Q6NSU1); CDP-diacylglycerol--glycerol-3-phosphate 3-phosphatidyltransferase, mitochondrial (Pgs1, Q8BHF7); CDP-diacylglycerol--glycerol-3-phosphate 3-phosphatidyltransferase, mitochondrial (Pgs1, Q8R4R7); Phosphatidylglycerophosphatase and protein-tyrosine phosphatase 1 (Ptpmt1, Q66GT5); Phosphatidylglycerophosphatase and protein-tyrosine phosphatase 1 (Ptpmt1, Q9D622); Glycerol-3-phosphate acyltransferase; Cardiolipin synthase

Genes in the diagram
Gpam, Crls1

Metabolites
(9Z,11Z)-Octadecadienoyl-CoA; CDP-DG(22:0/25:0); CDP-DG(i-15:0/18:2(9Z,11Z)); Coenzyme A; Cytidine monophosphate; Cytidine triphosphate; Dihydroxyacetone phosphate; Glycerol 3-phosphate; Hydrogen Ion; Isopentadecanoyl-CoA; LysoPA(i-15:0/0:0); NAD; NADH; PG(16:0/16:0); Phosphate; Pyrophosphate; Water

References
PMID 3027100, PMID 3755721, PMID 3015943, PMID 1721057, PMID 16682971, PMID 16141072